One subsystem of Prokaryote_Universal (emmamglass/reconstructor), a genome-scale metabolic model of an organism or community that the file does not name: 3 reactions.
The model file names no subsystems; reactions are grouped by the subsystem or pathway that their identifiers have in BiGG, VMH, KEGG or MetaCyc, so a group may be only a fragment of its pathway.

1. RXN-8388, EC 1.14.99.-
   Palmitoyl-ACP <=> 3 H+ + Delta6-hexadecenoyl-ACPs  (cytosol)

2. RXN-8388, EC 1.14.99.-
   Palmitoyl-ACP <=> 3 H+ + Delta6-hexadecenoyl-ACPs  (cytosol)

3. rxn40632_c, EC 1.14.19.26
   O2 + H+ + Palmitoyl-ACP + 2 Reduced-ferredoxins <=> 2 H2O + Delta6-hexadecenoyl-ACPs + 2 Oxidized-ferredoxins  (cytosol)

Subsystem: sapienate biosynthesis